AGORA2 Staphylococcus aureus M0060: Fructose and mannose metabolism
Organism: Staphylococcus aureus M0060
6 reactions and 6 genes.

1. D-Fructose 1-Phosphate D-Glyceraldehyde-3-Phosphate-Lyase (FBA2), EC 4.1.2.13
   D-Fructose 1-phosphate <-> Dihydroxyacetone phosphate + D-Glyceraldehyde  (cytosol)
   Genes: UEY_RS13000

2. Hexokinase (D-Mannose:ATP) (HEX4), EC 2.7.1.1, 2.7.1.7
   ATP + D-Mannose -> ADP + H+ + D-Mannose 6-phosphate  (cytosol)

3. Mannose-6-Phosphate Isomerase (MAN6PI), EC 5.3.1.8
   D-Mannose 6-phosphate <-> D-Fructose 6-phosphate  (cytosol)
   Genes: UEY_RS06620 or UEY_RS13090

4. mannitol-1-phosphate 5-dehydrogenase (M1PD), EC 1.1.1.17
   D-Mannitol 1-phosphate + NAD+ <-> D-Fructose 6-phosphate + H+ + NADH  (cytosol)
   Genes: UEY_RS04230

5. Phosphomannomutase (PMANM), EC 5.4.2.8
   D-Mannose 1-phosphate <-> D-Mannose 6-phosphate  (cytosol)
   Genes: UEY_RS05875

6. Hexokinase (D-Fructose:ATP) (HEX7), EC 2.7.1.1, 2.7.1.4
   ATP + D-Fructose -> ADP + D-Fructose 6-phosphate + H+  (cytosol)
   Genes: UEY_RS12565